Thiamin biosynthesis in Rubrobacter xylanophilus DSM 9941
Subsystem of Rubrobacter_xylanophilus_DSM_9941_SEED_model (yw595/SEED), a genome-scale metabolic model of Rubrobacter xylanophilus DSM 9941. It holds 7 reactions and 8 genes.

reaction | equation | compartment | EC | gene rule | PMID
rxn01537: Thiamin hydrolase | H2O + Thiamin ⇌ H+ + Toxopyrimidine + 4-Methyl-5--2-hydroxyethyl-thiazole | cytosol | 3.5.99.2 | (peg.2429) or (peg.2437) | -
rxn02484: ATP:4-amino-5-hydroxymethyl-2-methylpyrimidine 5-phosphotransferase | ATP + Toxopyrimidine ⇌ ADP + 4-Amino-5-phosphomethyl-2-methylpyrimidine | cytosol | 2.7.1.49 | peg.2436 | -
rxn03108: ATP:4-amino-2-methyl-5-phosphomethylpyrimidine phosphotransferase | ATP + 4-Amino-5-phosphomethyl-2-methylpyrimidine ⇌ ADP + 4-Amino-2-methyl-5-diphosphomethylpyrimidine | cytosol | 2.7.4.7 | peg.2436 | -
rxn02305: 2-Methyl-4-amino-5-hydroxymethylpyrimidine-diphosphate:4-methyl-5- | H+ + 4-Methyl-5--2-phosphoethyl-thiazole + 4-Amino-2-methyl-5-diphosphomethylpyrimidine ⇌ PPi + Thiamine phosphate | cytosol | 2.5.1.3 | (peg.2103) or (peg.2433) | -
rxn00438: ATP:thiamin-phosphate phosphotransferase | ATP + Thiamine phosphate ⇌ ADP + TPP | cytosol | 2.7.4.16 | peg.2431 | -
rxn03075: ATP:4-methyl-5-(2-hydroxyethyl)-thiazole 2-phosphotransferase | ATP + 4-Methyl-5--2-hydroxyethyl-thiazole ⇌ ADP + 4-Methyl-5--2-phosphoethyl-thiazole | cytosol | 2.7.1.50 | peg.2435 | -
rxn07295: glycine oxidase | Glycine → 3 H+ + Iminoglycine | cytosol | 1.4.3.19 | peg.426 | -

Genes: peg.2429, peg.2437, peg.2431, peg.426, peg.2103, peg.2433, peg.2435, peg.2436